Organism: Homo sapiens
Category: Metabolic

Summary:
A triglyceride (TG, triacylglycerol, TAG, or triacylglyceride) is an ester derived from glycerol and three fatty acids. Triglycerides are the main constituents of body fat in humans and other animals, as well as vegetable fat. They are also present in the blood to enable the bidirectional transference of adipose fat and blood glucose from the liver, and are a major component of human skin oils. (Wikipedia) De novo biosynthesis of triglycerides is also known as the phosphatidic acid pathway, and it is mainly associated with the liver and adipose tissue. All membrane-localized enzymes are coloured dark green in the image. First, dihydroxyacetone phosphate (or glycerone phosphate) from glycolysis is used by the cytosolic enzyme glycerol-3-phosphate dehydrogenase [NAD(+)] to synthesize sn-glycerol 3-phosphate. Second, the mitochondrial outer membrane enzyme glycerol-3-phosphate acyltransferase esterifies an acyl-group to the sn-1 position of sn-glycerol 3-phosphate to form 1-acyl-sn-glycerol 3-phosphate (lysophosphatidic acid or LPA). The next three steps are localized to the endoplasmic reticulum membrane. The enzyme 1-acyl-sn-glycerol-3-phosphate acyltransferase converts LPA into phosphatidic acid (1,2-diacyl-sn-glycerol 3-phosphate) by esterifying an acyl-group to the sn-2 position of the glycerol backbone. Next, magnesium-dependent phosphatidate phosphatase catalyzes the conversion of phosphatidic acid into diacylglycerol. Last, the enzyme diacylglycerol O-acyltransferase synthesizes triacylglycerol from diacylglycerol and a fatty acyl-CoA.

Proteins:
Glycerol-3-phosphate acyltransferase 1, mitochondrial (GPAM, Q9HCL2); Glycerol-3-phosphate dehydrogenase [NAD(+)], cytoplasmic (GPD1, P21695); 1-acyl-sn-glycerol-3-phosphate acyltransferase alpha (AGPAT1, Q99943); Diacylglycerol O-acyltransferase 1 (DGAT1, O75907); Phosphatidate phosphatase LPIN1 (LPIN1, Q14693)

Metabolites:
Coenzyme A; DG(8:0/17:0/0:0); Dihydroxyacetone phosphate; Glycerol 3-phosphate; Heptadecanoyl-CoA; Hydrogen Ion; LPA(8:0/0:0); NAD; NADH; Octanoyl-CoA; PA(8:0/17:0); Phosphate; TG(8:0/17:0/14:0); Tetradecanoyl-CoA; Water

Reactions:
1. NADH + Dihydroxyacetone phosphate + Hydrogen Ion => NAD + Glycerol 3-phosphate; catalyst: Glycerol-3-phosphate dehydrogenase [NAD(+)], cytoplasmic (GPD1)
2. Octanoyl-CoA + Glycerol 3-phosphate => Coenzyme A + LPA(8:0/0:0); catalyst: Glycerol-3-phosphate acyltransferase 1, mitochondrial (GPAM)
3. LPA(8:0/0:0) + Heptadecanoyl-CoA => Coenzyme A + PA(8:0/17:0); catalyst: 1-acyl-sn-glycerol-3-phosphate acyltransferase alpha (AGPAT1)
4. Water + PA(8:0/17:0) => Phosphate + DG(8:0/17:0/0:0); catalyst: Phosphatidate phosphatase LPIN1 (LPIN1)
5. Tetradecanoyl-CoA + DG(8:0/17:0/0:0) => Coenzyme A + TG(8:0/17:0/14:0); catalyst: Diacylglycerol O-acyltransferase 1 (DGAT1)

Linked pathways:
Glycolysis via Dihydroxyacetone phosphate

References:
PMID 18238778, PMID 21873652, PMID 16214399, PMID 8944226, PMID 24549054, PMID 7772607, PMID 14702039, PMID 17974005

Pathway: De Novo Triacylglycerol Biosynthesis TG(8:0/17:0/14:0) (SMP0026810, PW027685)